Phosphatidylcholine Biosynthesis PC(22:5(4Z,7Z,10Z,13Z,16Z)/14:0) (SMP0014911, PW015782)

Organism: Homo sapiens
Category: Metabolite Pathway / Metabolic

Summary
Phosphatidylcholines (PC) are a class of phospholipids that incorporate a phosphocholine headgroup into a diacylglycerol backbone. They are the most abundant phospholipid in eukaryotic cell membranes and has both structural and signalling roles. In eukaryotes, there exist two phosphatidylcholine biosynthesis pathways: the Kennedy pathway and the methylation pathway. The Kennedy pathway begins with the direct phosphorylation of free choline into phosphocholine followed by conversion into CDP-choline and subsequently phosphatidylcholine. It is the major synthesis route in animals. The methylation pathway involves the 3 successive methylations of phosphatidylethanolamine to form phosphatidylcholine. The first reaction of the Kennedy pathway involves the cytosol-localized enzyme choline/ethanolamine kinase catalyzing the conversion of choline into phosphocholine. Second, choline-phosphate cytidylyltransferase, localized to the endoplasmic reticulum membrane, catalyzes the conversion of phosphocholine to CDP-choline. Last, choline/ethanolaminephosphotransferase catalyzes phosphatidylcholine biosynthesis from CDP-choline. It requires either magnesium or manganese ions as cofactors. A parallel Kennedy pathway forms phosphatidylethanolamine from ethanolamine - the only difference being a different enzyme, ethanolamine-phosphate cytidylyltransferase, catalyzing the second step. Phosphatidylethanolamine is also synthesized from phosphatidylserine in the mitochondrial membrane by phosphatidylserine decarboxylase. Phosphatidylethanolamine funnels into the methylation pathway in which phosphatidylethanolamine N-methyltransferase (PEMT) then catalyzes three sequential N-methylation steps to convert phosphatidylethanolamine to phosphatidylcholine. PEMT uses S-adenosyl-L-methionine as a methyl donor.

Reactions
1. Ethanolamine + Adenosine triphosphate => Adenosine diphosphate + Hydrogen Ion + O-Phosphoethanolamine; catalysed by Choline kinase alpha (CHKA); EC 2.7.1.82
2. Cytidine triphosphate + O-Phosphoethanolamine => CDP-Ethanolamine + Pyrophosphate; catalysed by Ethanolamine-phosphate cytidylyltransferase (PCYT2); EC 2.7.7.14
3. CDP-Ethanolamine + DG(22:5(4Z,7Z,10Z,13Z,16Z)/14:0/0:0) => Cytidine monophosphate + PE(22:5(4Z,7Z,10Z,13Z,16Z)/14:0); catalysed by Choline/ethanolaminephosphotransferase 1 (CEPT1)
4. PE(22:5(4Z,7Z,10Z,13Z,16Z)/14:0) + S-Adenosylmethionine => S-Adenosylhomocysteine + PE-NMe(22:5(4Z,7Z,10Z,13Z,16Z)/14:0); catalysed by Phosphatidylethanolamine N-methyltransferase (PEMT)
5. PE-NMe(22:5(4Z,7Z,10Z,13Z,16Z)/14:0) + S-Adenosylmethionine => S-Adenosylhomocysteine + PE-NMe2(22:5(4Z,7Z,10Z,13Z,16Z)/14:0); catalysed by Phosphatidylethanolamine N-methyltransferase (PEMT); EC 2.1.1.71
6. PE-NMe2(22:5(4Z,7Z,10Z,13Z,16Z)/14:0) + S-Adenosylmethionine => S-Adenosylhomocysteine + PC(22:5(4Z,7Z,10Z,13Z,16Z)/14:0); catalysed by Phosphatidylethanolamine N-methyltransferase (PEMT); EC 2.1.1.71
7. Choline + Adenosine triphosphate => Adenosine diphosphate + Phosphorylcholine; catalysed by Choline kinase alpha (CHKA)
8. Cytidine triphosphate + Phosphorylcholine => CDP-Choline + Pyrophosphate; catalysed by Choline-phosphate cytidylyltransferase A (PCYT1A); EC 2.7.7.15
9. CDP-Choline + DG(22:5(4Z,7Z,10Z,13Z,16Z)/14:0/0:0) => Cytidine monophosphate + Hydrogen Ion + PC(22:5(4Z,7Z,10Z,13Z,16Z)/14:0); catalysed by Choline/ethanolaminephosphotransferase 1 (CEPT1)
10. PS(22:5(4Z,7Z,10Z,13Z,16Z)/14:0) => PE(22:5(4Z,7Z,10Z,13Z,16Z)/14:0) + Carbon dioxide; catalysed by Phosphatidylserine decarboxylase proenzyme (PISD)

Proteins
Phosphatidylethanolamine N-methyltransferase (PEMT, Q9UBM1); Phosphatidylserine decarboxylase proenzyme (PISD, Q9UG56); Ethanolamine-phosphate cytidylyltransferase (PCYT2, Q99447); Choline/ethanolaminephosphotransferase 1 (CEPT1, Q9Y6K0); Choline kinase alpha (CHKA, P35790); Choline-phosphate cytidylyltransferase A (PCYT1A, P49585)

Metabolites
Adenosine diphosphate; Adenosine triphosphate; CDP-Choline; CDP-Ethanolamine; Carbon dioxide; Choline; Cytidine monophosphate; Cytidine triphosphate; DG(22:5(4Z,7Z,10Z,13Z,16Z)/14:0/0:0); Ethanolamine; Hydrogen Ion; O-Phosphoethanolamine; PC(22:5(4Z,7Z,10Z,13Z,16Z)/14:0); PE(22:5(4Z,7Z,10Z,13Z,16Z)/14:0); PE-NMe(22:5(4Z,7Z,10Z,13Z,16Z)/14:0); PE-NMe2(22:5(4Z,7Z,10Z,13Z,16Z)/14:0); PS(22:5(4Z,7Z,10Z,13Z,16Z)/14:0); Phosphorylcholine; Pyrophosphate; S-Adenosylhomocysteine; S-Adenosylmethionine

References
PMID 19915674, PMID 22791820, PMID 10893425, PMID 24387990, PMID 24387991, PMID 7918629, PMID 9083101, PMID 14702039